Reactions with no subsystem in Burkholderiales bacterium YL45
Subsystem of AGORA2 Burkholderiales bacterium YL45, a genome-scale metabolic model of Burkholderiales bacterium YL45, version 2.01. It holds 21 reactions and 12 genes.

reaction | equation | compartment | EC | gene rule | PMID
ATP synthase (four protons for one ATP), periplasmatic | ADP [cytosol] + 4 H+ [periplasm] + phosphate [cytosol] → ATP [cytosol] + H2O [cytosol] + 3 H+ [cytosol] | several | - | - | -
cytochrome oxidase bd (ubiquinol-8: 2 protons), periplasmatic | 2 H+ [cytosol] + 0.5 O2 [cytosol] + Ubiquinol-8 [cytosol] → H2O [cytosol] + 2 H+ [periplasm] + Ubiquinone-8 [cytosol] | several | - | - | -
formate dehydrogenase (quinone-8: 2 protons), periplasmatic | Formate [cytosol] + 3 H+ [cytosol] + Ubiquinone-8 [cytosol] → CO2 [cytosol] + 2 H+ [periplasm] + Ubiquinol-8 [cytosol] | several | - | - | -
frdo | Reduced ferredoxin + NADP+ → Oxidized ferredoxin + H+ + NADPH | cytosol | 1.18.1.2 | A4V04_RS03155 | -
hydrogenase (ubiquinone-8: 2 protons), periplasmatic | Hydrogen [cytosol] + 2 H+ [cytosol] + Ubiquinone-8 [cytosol] → 2 H+ [periplasm] + Ubiquinol-8 [cytosol] | several | - | - | -
NADH dehydrogenase (ubiquinone-8 ) | H+ + NADH + Ubiquinone-8 → NAD+ + Ubiquinol-8 | cytosol | 1.6.5.3 | A4V04_RS01540 | -
Nitrate reductase (Ubiquinol-8), periplasmatic | 2 H+ [cytosol] + Nitrate [cytosol] + Ubiquinol-8 [cytosol] → H2O [cytosol] + 2 H+ [periplasm] + Nitrite [cytosol] + Ubiquinone-8 [cytosol] | several | - | - | -
Cytochrome c nitrite reductase | 6 Ferricytochrome c + 2 H2O + Ammonium ⇌ 6 Ferrocytochrome C + 8 H+ + Nitrite | cytosol | 1.7.2.2 | A4V04_RS06735 or A4V04_RS00150 | -
cytochrome-c oxidase (2 protons) | 2 Ferrocytochrome C + 2 H+ + 0.5 O2 → 2 Ferricytochrome c + H2O | cytosol | 1.9.3.1 | A4V04_RS02210 | -
cytochrome-c oxidase (H+/e- = 2), periplasmatic | 2 Ferrocytochrome C [cytosol] + 6 H+ [cytosol] + 0.5 O2 [cytosol] → 2 Ferricytochrome c [cytosol] + H2O [cytosol] + 4 H+ [periplasm] | several | - | - | -
cytochrome oxidase bd (menaquinol-8: 2 protons), periplasmatic | 2 H+ [cytosol] + Menaquinol 8 [cytosol] + 0.5 O2 [cytosol] → H2O [cytosol] + 2 H+ [periplasm] + Menaquinone 8 [cytosol] | several | - | - | -
Hydrogenase (menaquinone8: 2 protons), periplasmatic | Hydrogen [cytosol] + 2 H+ [cytosol] + Menaquinone 8 [cytosol] → 2 H+ [periplasm] + Menaquinol 8 [cytosol] | several | - | - | -
Dimethyl sulfoxide reductase (Menaquinol 8) | Dimethyl sulfoxide + Menaquinol 8 → Dimethyl sulfide + H2O + Menaquinone 8 | cytosol | 1.8.5.3 | unknown gene and (A4V04_RS04000 or A4V04_RS07970 or A4V04_RS07360) and (A4V04_RS07355 or A4V04_RS04005) | -
NADH dehydrogenase (menaquinone-8 & 0 protons) | H+ + Menaquinone 8 + NADH → Menaquinol 8 + NAD+ | cytosol | 1.6.5.3 | A4V04_RS01540 | -
Nitrate reductase (Menaquinol-8), periplasmatic | 2 H+ [cytosol] + Menaquinol 8 [cytosol] + Nitrate [cytosol] → H2O [cytosol] + 2 H+ [periplasm] + Menaquinone 8 [cytosol] + Nitrite [cytosol] | several | - | - | -
bio1 | 0.0030965 10-Formyltetrahydrofolate + 0.0030965 2-Demethylmenaquinone 8 + 0.0030965 5-Methyltetrahydrofolate + 0.0030965 acyl carrier protein + 0.025011 Peptidoglycan polymer (n subunits) + 0.0030965 Adenosylcobalamin + 0.42793 L-alanine + 0.0030965 S-Adenosyl-L-methionine + 0.2467 L-arginine + 0.20083 L-asparagine + 0.20083 L-aspartate + 40.1102 ATP + 0.0030965 calcium(2+) + 0.0030965 Chloride + 0.010648 cardiolipin (tetraoctadecanoyl, n-C18:0) + 0.010648 cardiolipin (14-methyl-hexadecanoyl, anteiso-C17) + 0.010648 cardiolipin (15-methyl-hexadecanoyl, iso-C17) + 0.0030965 CoA + 0.0030965 Co2+ + 0.025011 core oligosaccharide lipid A + 0.084104 CTP + 0.0030965 Cu2+ + 0.076147 L-cysteine + 0.017912 dATP + 0.014131 dCTP + 0.014131 dGTP + DNA replication + 0.02504 dTDP-L-rhamnose + 0.017912 dTTP + 0.0030965 FAD + 0.0030965 Fe2+ + 0.0030965 Fe3+ + 0.21909 L-glutamine + 0.21909 L-glutamate + 0.50987 Glycine + 0.0030965 Reduced glutathione + 0.13541 GTP + 35.5403 H2O + 0.079264 L-histidine + 0.2418 L-isoleucine + 0.0030965 potassium + 0.02504 KDO(2)-lipid IV(A) with laurate + 0.37539 L-leucine + 0.28544 L-lysine + 0.1278 L-methionine + 0.0030965 magnesium + 0.0030965 Mn2+ + 0.0030965 Menaquinone 8 + 0.0030965 NAD+ + 0.0030965 NADP+ + 0.010648 phosphatidylethanolamine (dioctadecanoyl, n-C18:0) + 0.010648 Phosphatidylethanolamine (14-methyl-hexadecanoyl, anteiso-C17) + 0.010648 Phosphatidylethanolamine (15-methyl-hexadecanoyl, iso-C17) + 0.010648 Phosphatidylglycerol (dioctadecanoyl, n-C18:0) + 0.010648 Phosphatidylglycerol (14-methyl-hexadecanoyl, anteiso-C17) + 0.010648 Phosphatidylglycerol (15-methyl-hexadecanoyl, iso-C17) + 0.15452 L-phenylalanine + 0.0030965 Protoheme + 0.18435 L-proline + Protein biosynthesis + 0.0030965 Putrescine + 0.0030965 Pyridoxal 5-phosphate + 0.0030965 Ubiquinone-8 + 0.0030965 Riboflavin + RNA transcription + 0.17946 L-serine + 0.0030965 Siroheme + 0.0030965 sulfate + 0.0030965 Spermidine + 0.0030965 5,6,7,8-Tetrahydrofolate + 0.0030965 Thiamine diphosphate + 0.21107 L-threonine + 0.047202 L-tryptophan + 0.12068 L-tyrosine + 0.025011 Undecaprenyl diphosphate + 0.090832 UTP + 0.35223 L-valine + 0.0030965 Zinc → 0.025011 Peptidoglycan polymer (n-1 subunits) + 40 ADP + 0.0030965 apoprotein + Produced biomass + 0.0030965 Cobinamide + 0.0030965 5,6-Dimethylbenzimidazole + 40 H+ + 39.9969 phosphate + 0.48461 Diphosphate | cytosol | - | - | -
Trimethylamine N-oxide reductase (menaquinol 8) | H+ + Menaquinol 8 + Trimethylamine N-oxide → H2O + Menaquinone 8 + trimethylamine | cytosol | 1.6.6.9 | (A4V04_RS04005 or A4V04_RS07355) and (A4V04_RS04000 or A4V04_RS07970 or A4V04_RS07360) and unknown gene | -
Dimethyl sulfoxide reductase (Demethylmenaquinol 8) | 2-Demethylmenaquinol 8 + Dimethyl sulfoxide → 2-Demethylmenaquinone 8 + Dimethyl sulfide + H2O | cytosol | 1.8.5.3 | (A4V04_RS07355 or A4V04_RS04005) and (A4V04_RS07360 or A4V04_RS07970 or A4V04_RS04000) and unknown gene | -
Hydrogenase (Demethylmenaquinone-8: 2 protons) | 2-Demethylmenaquinone 8 + Hydrogen → 2-Demethylmenaquinol 8 | cytosol | 1.12.99.6 | A4V04_RS06790 and A4V04_RS06785 | -
Trimethylamine N-oxide reductase (demethylmenaquinol 8) | 2-Demethylmenaquinol 8 + H+ + Trimethylamine N-oxide → 2-Demethylmenaquinone 8 + H2O + trimethylamine | cytosol | 1.6.6.9 | unknown gene and (A4V04_RS04000 or A4V04_RS07360 or A4V04_RS07970) and (A4V04_RS07355 or A4V04_RS04005) | -
NADH dehydrogenase (demethylmenaquinone-8 & 0 protons) | 2-Demethylmenaquinone 8 + H+ + NADH → 2-Demethylmenaquinol 8 + NAD+ | cytosol | 1.6.5.3 | A4V04_RS01540 | -